Model Exported from COBRA Toolbox (LucianaMartins26/DielModels): Fructose and mannose metabolism
Organism: an organism or community that the file does not name
22 reactions and 78 genes.
The model file names no subsystems; reactions are grouped by the subsystem or pathway that their identifiers have in BiGG, VMH, KEGG or MetaCyc, so a group may be only a fragment of its pathway.

1. D-Glucitol:NAD+ 2-oxidoreductase (R00875)
   NAD+ + D_Sorbitol ⇌ NADH + H+ + D_Fructose  (cytosol)
   Genes: 102595131 and 102602218

2. ATP:D-fructose 6-phosphotransferase (R00867)
   ATP + D_Fructose ⇌ ADP + beta_D_Fructose 6_phosphate  (cytosol)
   Genes: (102577690 and 102580689 and 102577859 and 102584320 and 102604144 and 102605773) or (102577816 and 102585347 and 102596394 and 102593836 and 102579374)

3. 6-phosphofructokinase (pyrophosphate) (R02073)
   Diphosphate + beta_D_Fructose 6_phosphate ⇌ Orthophosphate + beta_D_Fructose 1,6_bisphosphate  (cytosol)
   Genes: 102577617 and 102577862 and 102601673 and 102604450

4. D-mannose-6-phosphate aldose-ketose-isomerase (R01819)
   D_Mannose 6_phosphate ⇌ beta_D_Fructose 6_phosphate  (cytosol)
   Genes: 102590805 and 102602821 and 102580489

5. ATP:D-fructose-6-phosphate 2-phosphotransferase (R02732)
   ATP + beta_D_Fructose 6_phosphate → ADP + beta_D_Fructose 2,6_bisphosphate  (cytosol)

6. 3.1.3.46-RXN (R02731)
   H2O + beta_D_Fructose 2,6_bisphosphate → Orthophosphate + beta_D_Fructose 6_phosphate  (cytosol)
   Genes: 102577932

7. alpha-D-Glucose aldose-ketose-isomerase (R00878)
   alpha_D_Glucose ⇌ D_Fructose  (cytosol)
   Genes: 102582159

8. beta-D-mannan hydrolases (R01332)
   H2O + 1,4_beta_D_Mannan ⇌ D_Mannose  (cytosol)
   Genes: 102588957 and 102589884 and 102593053 and 102593385 and 102592832 and 102591414 and 102598441 and 102597875 and 102605787 and 102594607

9. ATP:D-glucose 6-phosphotransferase (R01326)
   ATP + D_Mannose → ADP + D_Mannose 6_phosphate  (cytosol)
   Genes: 102577690 and 102580689 and 102577859 and 102584320 and 102604144 and 102605773

10. D-Mannose 6-phosphate 1,6-phosphomutase (R01818)
   D_Mannose 6_phosphate ⇌ D_Mannose 1_phosphate  (cytosol)
   Genes: 102589310 and 102602954 and 102595382

11. GDP:D-mannose-1-phosphate guanylyltransferase (R00883)
   GDP + D_Mannose 1_phosphate ⇌ Orthophosphate + GDP_mannose  (cytosol)

12. GDPmannose 4,6-hydro-lyase (R00888)
   GDP_mannose → H2O + GDP_4_dehydro_6_deoxy_D_mannose  (cytosol)
   Genes: 102580913 and 102584886

13. GDP-L-fucose:NADP+ 4-oxidoreductase (3,5-epimerizing) (R05692)
   NADP+ + GDP_L_fucose ⇌ H+ + NADPH + GDP_4_dehydro_6_deoxy_D_mannose  (cytosol)
   Genes: 102597056

14. GTP:alpha-D-mannose-1-phosphate guanylyltransferase (R00885)
   GTP + D_Mannose 1_phosphate → Diphosphate + GDP_mannose  (cytosol)
   Genes: 102593613 and 102580946 and 102577820 and 102594281

15. alpha-D-Glucose:NADP+ 1-oxidoreductase (R01787)
   NADP+ + D_Sorbitol ⇌ H+ + NADPH + alpha_D_Glucose  (cytosol)
   Genes: 102596820 and 107058339

16. D-Fructose 1-phosphate D-glyceraldehyde-3-phosphate-lyase (R02568)
   D_Fructose 1_phosphate ⇌ Glycerone phosphate + D_Glyceraldehyde  (cytosol)
   Genes: 102577529 and 102577738 and 102577842 and 102606020 and 102577880 and 102577677 and 102577667 and 102580344

17. ATP:D-glyceraldehyde 3-phosphotransferase (R01059)
   ATP + D_Glyceraldehyde → ADP + D_Glyceraldehyde 3_phosphate  (cytosol)
   Genes: 102592901

18. D-Mannitol:NAD+ 2-oxidoreductase (R01206)
   H2O ⇌ N_Acetyl_D_glucosamine  (cytosol)
   Genes: 102577789 and 102589117 and 102580398 and 102588791 and 102589443 and 102590998 and 102587337 and 102599450 and 102600109 and 102583127 and 102589707 and 102590039 and 102591716 and 102589770 and 102590097 and 102583535 and 102580604 and 102579092 and 102590164 and 107059447 and 102580741 and 107059944 and 102592970

19. D-Fructose 2-phosphate phosphatase (R00872)
   H2O + beta_D_Fructose 2_phosphate → Orthophosphate + D_Fructose  (cytosol)

20. ADPmannose sugarphosphohydrolase (R02677)
   H2O + ADP_mannose → AMP + D_Mannose 1_phosphate  (cytosol)
   Genes: 102598696

21. ATP:6-deoxy-L-galactose 1-phosphotransferase (R03161)
   ATP + 6_Deoxy_L_galactose → ADP + L_Fucose 1_phosphate  (cytosol)
   Genes: 102590041

22. D-Mannitol:NAD+ 2-oxidoreductase (R01408)
   H2O + Hydrogen cyanide ⇌ Formamide  (cytosol)

Genes: 102577690, 102580689, 102577859, 102584320, 102604144, 102605773, 102577816, 102585347, 102596394, 102593836, 102579374, 102595131, 102602218, 102589310, 102602954, 102595382, 102588957, 102589884, 102593053, 102593385, 102592832, 102591414, 102598441, 102597875, 102605787, 102594607, 102596820, 107058339, 102577617, 102577862, 102601673, 102604450, 102577529, 102577738, 102577842, 102606020, 102577880, 102577677, 102577667, 102580344, 102597056, 102582159, 102592901, 102577789, 102589117, 102580398, 102588791, 102589443, 102590998, 102587337, 102599450, 102600109, 102583127, 102589707, 102590039, 102591716, 102589770, 102590097, 102583535, 102580604, 102579092, 102590164, 107059447, 102580741, 107059944, 102592970, 102590805, 102602821, 102580489, 102593613, 102580946, 102577820, 102594281, 102580913, 102584886, 102598696, 102577932, 102590041